Lactobacillus sp. UBA5814 (Tjmoutinho/Lactobacillus): Atrazine degradation
Organism: Lactobacillus sp. UBA5814
4 reactions and 2 genes.
The model file names no subsystems; reactions are grouped by the subsystem or pathway that their identifiers have in BiGG, VMH, KEGG or MetaCyc, so a group may be only a fragment of its pathway.

reaction | equation | compartment | EC | gene rule | PMID
rxn04779 | H2O + H+ + Cyromazine ⇌ NH3 + N-Cyclopropylammeline | cytosol | 3.5.4.- | 1946730_._3_._peg_._365 | -
rxn04780 | H2O + H+ + N-Cyclopropylammeline ⇌ NH3 + N-Cyclopropylammelide | cytosol | 3.5.4.- | 1946730_._3_._peg_._365 | -
rxn04781 | H2O + H+ + N-Cyclopropylammelide ⇌ Cyanuric acid + Cyclopropylamine | cytosol | 3.5.4.- | 1946730_._3_._peg_._365 | -
biuret amidohydrolase | H2O + Biuret ⇌ NH3 + Allophanate | cytosol | 3.5.1.84 | 1946730_._3_._peg_._1028 | -

Genes: 1946730_._3_._peg_._365, 1946730_._3_._peg_._1028